One subsystem of BiGGr 562_45686, a genome-scale metabolic model of Escherichia coli (genome 562.45686): 9 reactions and 9 genes.
The model file names no subsystems; reactions are grouped by the subsystem or pathway that their identifiers have in BiGG, VMH, KEGG or MetaCyc, so a group may be only a fragment of its pathway.

1. cytidine kinase (GTP)
   cytidine + GTP(4-) => cytidine 5'-monophosphate(2-) + GDP(3-) + hydron  (cytosol)
   Genes: BEMMPKNA_01633

2. deoxyuridine phosphorylase
   2'-deoxyuridine + hydrogenphosphate <=> 2-deoxy-alpha-D-ribose 1-phosphate(2-) + uracil  (cytosol)
   Genes: BEMMPKNA_03711 or BEMMPKNA_03709

3. purine-nucleoside phosphorylase (Deoxyadenosine)
   2'-deoxyadenosine + hydrogenphosphate <=> 2-deoxy-alpha-D-ribose 1-phosphate(2-) + adenine  (cytosol)
   Genes: BEMMPKNA_03709

4. uridine kinase (ATP:Uridine)
   ATP(4-) + uridine => ADP(3-) + hydron + uridine 5'-monophosphate(2-)  (cytosol)
   Genes: BEMMPKNA_01633

5. Nucleoside triphosphate pyrophosphorylase (gtp)
   GTP(4-) + water => guanosine 5'-monophosphate(2-) + hydron + diphosphate(3-)  (cytosol)
   Genes: BEMMPKNA_03598 or BEMMPKNA_00904

6. ADPribose diphosphatase
   ADP-D-ribose(2-) + water => adenosine 5'-monophosphate(2-) + 2 hydron + D-ribofuranose 5-phosphate(2-)  (cytosol)
   Genes: BEMMPKNA_00328 or BEMMPKNA_00695

7. Nucleoside triphosphate pyrophosphorylase (itp)
   water + ITP(4-) => hydron + IMP(2-) + diphosphate(3-)  (cytosol)
   Genes: BEMMPKNA_00764

8. Nucleoside triphosphate pyrophosphorylase (xtp)
   water + XTP(4-) => hydron + diphosphate(3-) + 5'-xanthylate(2-)  (cytosol)
   Genes: BEMMPKNA_00764

9. pyridoxamine kinase
   ATP(4-) + pyridoxaminium(1+) => ADP(3-) + hydron + pyridoxamine 5'-phosphate(1-)  (cytosol)
   Genes: BEMMPKNA_01302

Genes: BEMMPKNA_01633, BEMMPKNA_03711, BEMMPKNA_03709, BEMMPKNA_03598, BEMMPKNA_00904, BEMMPKNA_00328, BEMMPKNA_00695, BEMMPKNA_00764, BEMMPKNA_01302

Subsystem: Nucleotide Metabolism